Sphingolipid metabolism in Firmicutes bacterium CAG:94 (metagenomic species pangenome msp_0467)
Subsystem of Gut microbiome atlas model msp_0467, a genome-scale metabolic model of Firmicutes bacterium CAG:94 (metagenomic species pangenome msp_0467). It holds 6 reactions.
The model file names no subsystems; reactions are grouped by the subsystem or pathway that their identifiers have in BiGG, VMH, KEGG or MetaCyc, so a group may be only a fragment of its pathway.

1. beta-D-Galactosyl-1,4-beta-D-glucosylceramide galactohydrolase, EC 3.2.1.23
   H2O + LacCer => beta D-Galactose + Glucocerebroside  (cytosol)

2. D-Glucosyl-N-acylsphingosine glucohydrolase, EC 3.2.1.45
   H2O + Glucocerebroside => D-Glucose + Ceramide  (cytosol)

3. Acylneuraminyl hydrolase, EC 3.2.1.18
   H2O + GM4 => Neu5Ac + Cerebroside  (cytosol)

4. Sulfatide sulfohydrolase, EC 3.1.6.1, 3.1.6.8
   H2O + Sulfatide => Sulfate + H+ + Cerebroside  (cytosol)

5. beta-D-Galactosyl-1,4-beta-D-glucosylceramide galactohydrolase, EC 3.2.1.23
   H2O + LacCer => Galactose + Glucocerebroside  (cytosol)

6. Digalactosylceramide galactohydrolase, EC 3.2.1.22
   H2O + Digalactosylceramide => Galactose + Cerebroside  (cytosol)